Biosynthesis of secondary metabolites - Limnospira indica (part 1 of 2)
KEGG pathway lix01110
Organism: Limnospira indica (Prokaryotes > Bacteria > Cyanobacteriota > Limnospira)
The steps and any description are KEGG's general ones. This genome's genes are matched to them by orthology.
Only part of this genome's gene assignments is listed here.
Class: Pathway map

[Valine/isoleucine biosynthesis, pyruvate => valine / 2-oxobutanoate => isoleucine (module M00019, complete in this genome)]
1) Pyruvate <=> (S)-2-Acetolactate. (S)-2-Acetolactate + CO2 <=> 2 Pyruvate (R00226, EC 2.2.1.6). Catalysed by acetolactate synthase I/III small subunit: ilvN (H2674_13385).
2) (S)-2-Acetolactate <=> 3-Hydroxy-3-methyl-2-oxobutanoic acid (R05071, EC 1.1.1.86). Catalysed by ketol-acid reductoisomerase: ilvC (H2674_23045).
3) 3-Hydroxy-3-methyl-2-oxobutanoic acid <=> (R)-2,3-Dihydroxy-3-methylbutanoate. (R)-2,3-Dihydroxy-3-methylbutanoate + NADP+ <=> 3-Hydroxy-3-methyl-2-oxobutanoic acid + NADPH + H+ (R04440, EC 1.1.1.86). Catalysed by ketol-acid reductoisomerase: ilvC.
  Alternative to steps 2-3: (S)-2-Acetolactate => (R)-2,3-Dihydroxy-3-methylbutanoate. (R)-2,3-Dihydroxy-3-methylbutanoate + NADP+ <=> (S)-2-Acetolactate + NADPH + H+ (R04439, EC 1.1.1.86). Catalysed by ketol-acid reductoisomerase: ilvC.
4) (R)-2,3-Dihydroxy-3-methylbutanoate <=> 3-Methyl-2-oxobutanoic acid. (R)-2,3-Dihydroxy-3-methylbutanoate <=> 3-Methyl-2-oxobutanoic acid + H2O (R04441, EC 4.2.1.9). Catalysed by dihydroxy-acid dehydratase: ilvD (H2674_02725).
5) 3-Methyl-2-oxobutanoic acid <=> L-Valine. Reaction R01214.
6) New starting compound: 2-Oxobutanoate <=> (S)-2-Aceto-2-hydroxybutanoate. Pyruvate + 2-Oxobutanoate <=> (S)-2-Aceto-2-hydroxybutanoate + CO2 (R08648, EC 2.2.1.6). Catalysed by acetolactate synthase I/III small subunit: ilvN.
7) (S)-2-Aceto-2-hydroxybutanoate <=> (R)-3-Hydroxy-3-methyl-2-oxopentanoate (R05069, EC 1.1.1.86). Catalysed by ketol-acid reductoisomerase: ilvC.
8) (R)-3-Hydroxy-3-methyl-2-oxopentanoate <=> (R)-2,3-Dihydroxy-3-methylpentanoate. (R)-2,3-Dihydroxy-3-methylpentanoate + NADP+ <=> (R)-3-Hydroxy-3-methyl-2-oxopentanoate + NADPH + H+ (R05068, EC 1.1.1.86). Catalysed by ketol-acid reductoisomerase: ilvC.
9) (R)-2,3-Dihydroxy-3-methylpentanoate <=> (S)-3-Methyl-2-oxopentanoic acid. (R)-2,3-Dihydroxy-3-methylpentanoate <=> (S)-3-Methyl-2-oxopentanoic acid + H2O (R05070, EC 4.2.1.9). Catalysed by dihydroxy-acid dehydratase: ilvD.
10) (S)-3-Methyl-2-oxopentanoic acid <=> L-Isoleucine. Reaction R02199.

[Heme biosynthesis, plants and bacteria, glutamate => heme (module M00121, complete in this genome)]
1) L-Glutamate <=> L-Glutamyl-tRNA(Glu). Reaction R05578.
2) L-Glutamyl-tRNA(Glu) <=> (S)-4-Amino-5-oxopentanoate. Reaction R04109.
3) (S)-4-Amino-5-oxopentanoate <=> 5-Aminolevulinate. 5-Aminolevulinate <=> (S)-4-Amino-5-oxopentanoate (R02272, EC 5.4.3.8). Catalysed by glutamate-1-semialdehyde 2,1-aminomutase: hemL (H2674_10815).
4) 5-Aminolevulinate <=> Porphobilinogen. 2 5-Aminolevulinate <=> Porphobilinogen + 2 H2O (R00036, EC 4.2.1.24). Catalysed by porphobilinogen synthase: hemB (H2674_06200).
5) Porphobilinogen <=> Hydroxymethylbilane. 4 Porphobilinogen + H2O <=> Hydroxymethylbilane + 4 Ammonia (R00084, EC 2.5.1.61). Catalysed by hydroxymethylbilane synthase: hemC (H2674_21260).
6) Hydroxymethylbilane <=> Uroporphyrinogen III. Hydroxymethylbilane <=> Uroporphyrinogen III + H2O (R03165, EC 4.2.1.75). Catalysed by uroporphyrinogen III methyltransferase / synthase: cobA (H2674_21115).
7) Uroporphyrinogen III <=> Coproporphyrinogen III. Reaction R03197.
8) Coproporphyrinogen III <=> Protoporphyrinogen IX. Coproporphyrinogen III + Oxygen <=> Protoporphyrinogen IX + 2 CO2 + 2 H2O (R03220, EC 1.3.3.3). Catalysed by coproporphyrinogen III oxidase: hemF (H2674_07370).
9) Protoporphyrinogen IX <=> Protoporphyrin. Protoporphyrinogen IX + 3 Oxygen <=> Protoporphyrin + 3 Hydrogen peroxide (R03222, EC 1.3.3.4). Catalysed by protoporphyrinogen/coproporphyrinogen III oxidase: hemG (H2674_00715).
10) Protoporphyrin <=> Heme. Reaction R00310.

[Trehalose biosynthesis, D-glucose-1P => trehalose (module M00565, complete in this genome)]
1) D-Glucose 1-phosphate <=> ADP-glucose. Reaction R00948.
2) ADP-glucose <=> Amylose. ADP-glucose + Amylose <=> ADP + Amylose (R02421, EC 2.4.1.21). Catalysed by starch synthase: glgA (H2674_19780), glgA (H2674_26645).
3) Amylose <=> Starch (R02110, EC 2.4.1.18). Catalysed by 1,4-alpha-glucan branching enzyme: glgB (H2674_25970).
4) Starch <=> Maltodextrin. Starch + n H2O <=> (n+1) Maltodextrin (R11261, EC 3.2.1.68). Catalysed by isoamylase: glgX (H2674_27180), glgX (H2674_27685).
5) Maltodextrin <=> 1-alpha-D-[(1->4)-alpha-D-Glucosyl](n-1)-alpha-D-glucopyranoside (R01824, EC 5.4.99.15). Catalysed by (1->4)-alpha-D-glucan 1-alpha-D-glucosylmutase: treY (H2674_27500).
6) 1-alpha-D-[(1->4)-alpha-D-Glucosyl](n-1)-alpha-D-glucopyranoside <=> alpha,alpha-Trehalose. 1-alpha-D-[(1->4)-alpha-D-Glucosyl](n-1)-alpha-D-glucopyranoside + H2O <=> alpha,alpha-Trehalose + Maltodextrin (R11256, EC 3.2.1.141). Catalysed by maltooligosyltrehalose trehalohydrolase: treZ (H2674_27505).

[Ornithine-ammonia cycle (module M00978, complete in this genome)]
1) Ammonia <=> L-Glutamine. ATP + L-Glutamate + Ammonia <=> ADP + Orthophosphate + L-Glutamine (R00253, EC 6.3.1.2). Catalysed by glutamine synthetase: glnA (H2674_09510).
2) L-Glutamine <=> Carbamoyl phosphate. 2 ATP + L-Glutamine + HCO3- + H2O <=> 2 ADP + Orthophosphate + L-Glutamate + Carbamoyl phosphate (R00575, EC 6.3.5.5). Catalysed by carbamoyl-phosphate synthase large subunit: carB (H2674_22790); carbamoyl-phosphate synthase small subunit: carA (H2674_15940).
3) Carbamoyl phosphate <=> L-Citrulline. Carbamoyl phosphate + L-Ornithine <=> Orthophosphate + L-Citrulline (R01398, EC 2.1.3.3). Catalysed by ornithine carbamoyltransferase: argF (H2674_09310).
4) L-Citrulline <=> N-(L-Arginino)succinate. Reaction R01954.
5) N-(L-Arginino)succinate <=> L-Arginine. N-(L-Arginino)succinate <=> Fumarate + L-Arginine (R01086, EC 4.3.2.1). Catalysed by argininosuccinate lyase: argH (H2674_13500).
6) L-Arginine <=> CO2 + Ammonia. L-Arginine + 2 H2O <=> L-Ornithine + CO2 + 2 Ammonia (R13308, EC 3.5.3.27). Catalysed by arginine dihydrolase / ornithine cyclodeaminase: H2674_23545.

[Tryptophan biosynthesis, chorismate => tryptophan (module M00023, complete in this genome)]
1) Chorismate <=> Anthranilate. Chorismate + Ammonia <=> Anthranilate + Pyruvate + H2O (R00985, EC 4.1.3.27). Catalysed by anthranilate synthase component I: trpE (H2674_11050). Alternatively: Chorismate + L-Glutamine <=> Anthranilate + Pyruvate + L-Glutamate (R00986, EC 4.1.3.27). Catalysed by anthranilate synthase component I: trpE.
2) Anthranilate <=> N-(5-Phospho-D-ribosyl)anthranilate. Reaction R01073.
3) N-(5-Phospho-D-ribosyl)anthranilate <=> 1-(2-Carboxyphenylamino)-1-deoxy-D-ribulose 5-phosphate. Reaction R03509.
4) 1-(2-Carboxyphenylamino)-1-deoxy-D-ribulose 5-phosphate <=> Indoleglycerol phosphate. 1-(2-Carboxyphenylamino)-1-deoxy-D-ribulose 5-phosphate <=> Indoleglycerol phosphate + CO2 + H2O (R03508, EC 4.1.1.48). Catalysed by indole-3-glycerol phosphate synthase: trpC (H2674_04985).
5) Indoleglycerol phosphate <=> L-Tryptophan. L-Serine + Indoleglycerol phosphate <=> L-Tryptophan + D-Glyceraldehyde 3-phosphate + H2O (R02722, EC 4.2.1.20). Catalysed by tryptophan synthase alpha chain: trpA (H2674_10590).

[C10-C20 isoprenoid biosynthesis, bacteria (module M00364, complete in this genome)]
1) Dimethylallyl diphosphate + Isopentenyl diphosphate <=> Geranyl diphosphate. Dimethylallyl diphosphate + Isopentenyl diphosphate <=> Diphosphate + Geranyl diphosphate (R01658, EC 2.5.1.1). Catalysed by geranylgeranyl diphosphate synthase, type II: H2674_09695.
2) Geranyl diphosphate + Isopentenyl diphosphate <=> trans,trans-Farnesyl diphosphate. Geranyl diphosphate + Isopentenyl diphosphate <=> Diphosphate + trans,trans-Farnesyl diphosphate (R02003, EC 2.5.1.10). Catalysed by geranylgeranyl diphosphate synthase, type II: H2674_09695.
3) trans,trans-Farnesyl diphosphate + Isopentenyl diphosphate <=> Geranylgeranyl diphosphate. trans,trans-Farnesyl diphosphate + Isopentenyl diphosphate <=> Diphosphate + Geranylgeranyl diphosphate (R02061, EC 2.5.1.29). Catalysed by geranylgeranyl diphosphate synthase, type II: H2674_09695.

[Leucine biosynthesis, 2-oxoisovalerate => 2-oxoisocaproate (module M00432, complete in this genome)]
1) 3-Methyl-2-oxobutanoic acid + Acetyl-CoA <=> alpha-Isopropylmalate. Reaction R01213.
2) alpha-Isopropylmalate <=> (2R,3S)-3-Isopropylmalate. alpha-Isopropylmalate <=> 2-Isopropylmaleate + H2O (R03968, EC 4.2.1.33). Catalysed by 3-isopropylmalate/(R)-2-methylmalate dehydratase large subunit: leuC (H2674_00330); 3-isopropylmalate/(R)-2-methylmalate dehydratase small subunit: leuD (H2674_00325). Then: (2R,3S)-3-Isopropylmalate <=> 2-Isopropylmaleate + H2O (R04001, EC 4.2.1.33). Catalysed by 3-isopropylmalate/(R)-2-methylmalate dehydratase large subunit: leuC; 3-isopropylmalate/(R)-2-methylmalate dehydratase small subunit: leuD.
3) (2R,3S)-3-Isopropylmalate => 4-Methyl-2-oxopentanoate. (2R,3S)-3-Isopropylmalate + NAD+ <=> (2S)-2-Isopropyl-3-oxosuccinate + NADH + H+ (R04426, EC 1.1.1.85). Catalysed by 3-isopropylmalate dehydrogenase: leuB (H2674_18665). Then: 4-Methyl-2-oxopentanoate + CO2 <=> (2S)-2-Isopropyl-3-oxosuccinate (R01652). Non-enzymatic.

[dTDP-L-Rha biosynthesis, Glc-1P => dTDP-L-Rha (module M00793, complete in this genome)]
1) D-Glucose 1-phosphate <=> dTDP-glucose. Reaction R02328.
2) dTDP-glucose <=> dTDP-4-oxo-6-deoxy-D-glucose. dTDP-glucose <=> dTDP-4-oxo-6-deoxy-D-glucose + H2O (R06513, EC 4.2.1.46). Catalysed by dTDP-glucose 4,6-dehydratase: rfbB (H2674_15770).
3) dTDP-4-oxo-6-deoxy-D-glucose <=> dTDP-4-dehydro-beta-L-rhamnose (R06514, EC 5.1.3.13). Catalysed by dTDP-4-dehydrorhamnose 3,5-epimerase: rfbC (H2674_09170).
4) dTDP-4-dehydro-beta-L-rhamnose <=> dTDP-L-rhamnose. Reaction R02777.

[Histidine biosynthesis, PRPP => histidine (module M00026, partly present)]
1) 5-Phospho-alpha-D-ribose 1-diphosphate <=> 1-(5-Phospho-D-ribosyl)-ATP. 1-(5-Phospho-D-ribosyl)-ATP + Diphosphate <=> ATP + 5-Phospho-alpha-D-ribose 1-diphosphate (R01071, EC 2.4.2.17). Catalysed by ATP phosphoribosyltransferase: H2674_10875.
2) 1-(5-Phospho-D-ribosyl)-ATP <=> Phosphoribosyl-AMP. 1-(5-Phospho-D-ribosyl)-ATP + H2O <=> Phosphoribosyl-AMP + Diphosphate (R04035, EC 3.6.1.31). Catalysed by phosphoribosyl-AMP cyclohydrolase / phosphoribosyl-ATP pyrophosphohydrolase: hisE (H2674_10810).
3) Phosphoribosyl-AMP <=> 5-(5-Phospho-D-ribosylaminoformimino)-1-(5-phosphoribosyl)-imidazole-4-carboxamide. Phosphoribosyl-AMP + H2O <=> 5-(5-Phospho-D-ribosylaminoformimino)-1-(5-phosphoribosyl)-imidazole-4-carboxamide (R04037, EC 3.5.4.19). Catalysed by phosphoribosyl-AMP cyclohydrolase: hisI (H2674_06215); phosphoribosyl-AMP cyclohydrolase / phosphoribosyl-ATP pyrophosphohydrolase: hisE.
4) 5-(5-Phospho-D-ribosylaminoformimino)-1-(5-phosphoribosyl)-imidazole-4-carboxamide <=> N-(5'-Phospho-D-1'-ribulosylformimino)-5-amino-1-(5''-phospho-D-ribosyl)-4-imidazolecarboxamide (R04640, EC 5.3.1.16). Catalysed by phosphoribosylformimino-5-aminoimidazole carboxamide ribotide isomerase: hisA (H2674_20470).
5) N-(5'-Phospho-D-1'-ribulosylformimino)-5-amino-1-(5''-phospho-D-ribosyl)-4-imidazolecarboxamide <=> D-erythro-1-(Imidazol-4-yl)glycerol 3-phosphate. N-(5'-Phospho-D-1'-ribulosylformimino)-5-amino-1-(5''-phospho-D-ribosyl)-4-imidazolecarboxamide + L-Glutamine <=> D-erythro-1-(Imidazol-4-yl)glycerol 3-phosphate + 1-(5'-Phosphoribosyl)-5-amino-4-imidazolecarboxamide + L-Glutamate (R04558, EC 4.3.2.10). Catalysed by imidazole glycerol-phosphate synthase subunit HisF: hisF (H2674_13750); imidazole glycerol-phosphate synthase subunit HisH: hisH (H2674_16975).
6) D-erythro-1-(Imidazol-4-yl)glycerol 3-phosphate <=> 3-(Imidazol-4-yl)-2-oxopropyl phosphate. D-erythro-1-(Imidazol-4-yl)glycerol 3-phosphate <=> 3-(Imidazol-4-yl)-2-oxopropyl phosphate + H2O (R03457, EC 4.2.1.19). Catalysed by imidazoleglycerol-phosphate dehydratase: hisB (H2674_14240).
7) 3-(Imidazol-4-yl)-2-oxopropyl phosphate <=> L-Histidinol phosphate. Reaction R03243.
8) L-Histidinol phosphate <=> L-Histidinol. Reaction R03013.
9) L-Histidinol <=> L-Histidinal. L-Histidinol + NAD+ <=> L-Histidinal + NADH + H+ (R03012, EC 1.1.1.23). Catalysed by histidinol dehydrogenase: hisD (H2674_02905).
10) L-Histidinal <=> L-Histidine. L-Histidinal + H2O + NAD+ <=> L-Histidine + NADH + H+ (R01163, EC 1.1.1.23). Catalysed by histidinol dehydrogenase: hisD.

[Shikimate pathway, phosphoenolpyruvate + erythrose-4P => chorismate (module M00022, partly present)]
1) Phosphoenolpyruvate + D-Erythrose 4-phosphate <=> 2-Dehydro-3-deoxy-D-arabino-heptonate 7-phosphate. Phosphoenolpyruvate + D-Erythrose 4-phosphate + H2O <=> 2-Dehydro-3-deoxy-D-arabino-heptonate 7-phosphate + Orthophosphate (R01826, EC 2.5.1.54). Catalysed by 3-deoxy-7-phosphoheptulonate synthase: aroF (H2674_10255).
2) 2-Dehydro-3-deoxy-D-arabino-heptonate 7-phosphate <=> 3-Dehydroquinate. Reaction R03083.
3) 3-Dehydroquinate <=> 3-Dehydroshikimate. 3-Dehydroquinate <=> 3-Dehydroshikimate + H2O (R03084, EC 4.2.1.10). Catalysed by 3-dehydroquinate dehydratase II: aroQ (H2674_19075).
4) 3-Dehydroshikimate <=> Shikimate. Reaction R02413.
5) Shikimate <=> Shikimate 3-phosphate. Reaction R02412.
6) Shikimate 3-phosphate <=> 5-O-(1-Carboxyvinyl)-3-phosphoshikimate. Phosphoenolpyruvate + Shikimate 3-phosphate <=> Orthophosphate + 5-O-(1-Carboxyvinyl)-3-phosphoshikimate (R03460, EC 2.5.1.19). Catalysed by 3-phosphoshikimate 1-carboxyvinyltransferase: aroA (H2674_20825).
7) 5-O-(1-Carboxyvinyl)-3-phosphoshikimate <=> Chorismate. 5-O-(1-Carboxyvinyl)-3-phosphoshikimate <=> Chorismate + Orthophosphate (R01714, EC 4.2.3.5). Catalysed by chorismate synthase: aroC (H2674_17790).

[Phenylalanine biosynthesis, chorismate => phenylpyruvate => phenylalanine (module M00024, partly present)]
1) Chorismate <=> Prephenate (R01715, EC 5.4.99.5). Catalysed by chorismate mutase: aroH (H2674_27520).
2) Prephenate <=> Phenylpyruvate. Prephenate <=> Phenylpyruvate + H2O + CO2 (R01373, EC 4.2.1.51). Catalysed by prephenate dehydratase: pheA (H2674_21005).
3) Phenylpyruvate <=> L-Phenylalanine. Reaction R00694.

[Further reactions]
  gamma-Tocopherol <=> alpha-Tocopherol. S-Adenosyl-L-methionine + gamma-Tocopherol <=> S-Adenosyl-L-homocysteine + alpha-Tocopherol (R07236, EC 2.1.1.95). Catalysed by tocopherol O-methyltransferase: H2674_12695.
  delta-Tocopherol <=> beta-Tocopherol. delta-Tocopherol + S-Adenosyl-L-methionine <=> beta-Tocopherol + S-Adenosyl-L-homocysteine (R07504, EC 2.1.1.95). Catalysed by tocopherol O-methyltransferase: H2674_12695.
  gamma-Tocotrienol <=> alpha-Tocotrienol. S-Adenosyl-L-methionine + gamma-Tocotrienol <=> S-Adenosyl-L-homocysteine + alpha-Tocotrienol (R10491, EC 2.1.1.95). Catalysed by tocopherol O-methyltransferase: H2674_12695.
  delta-Tocotrienol <=> beta-Tocotrienol. S-Adenosyl-L-methionine + delta-Tocotrienol <=> S-Adenosyl-L-homocysteine + beta-Tocotrienol (R10492, EC 2.1.1.95). Catalysed by tocopherol O-methyltransferase: H2674_12695.
  15-cis-Phytoene <=> 15,9'-dicis-Phytofluene. 15-cis-Phytoene + Plastoquinone <=> 15,9'-dicis-Phytofluene + Plastoquinol (R09653, EC 1.3.5.5). Catalysed by 15-cis-phytoene desaturase: pds (H2674_13560).
  15,9'-dicis-Phytofluene <=> 9,15,9'-tricis-zeta-Carotene. 15,9'-dicis-Phytofluene + Plastoquinone <=> 9,15,9'-tricis-zeta-Carotene + Plastoquinol (R09654, EC 1.3.5.5). Catalysed by 15-cis-phytoene desaturase: pds.
  9,9'-dicis-zeta-Carotene <=> 7,9,9'-tricis-Neurosporene. 9,9'-dicis-zeta-Carotene + Quinone <=> 7,9,9'-tricis-Neurosporene + Hydroquinone (R09656, EC 1.3.5.6). Catalysed by zeta-carotene desaturase: zds (H2674_18710).
  7,9,9'-tricis-Neurosporene <=> 7,9,7',9'-tetracis-Lycopene. 7,9,9'-tricis-Neurosporene + Quinone <=> 7,9,7',9'-tetracis-Lycopene + Hydroquinone (R09658, EC 1.3.5.6). Catalysed by zeta-carotene desaturase: zds.
  7,9,7',9'-tetracis-Lycopene <=> Lycopene (R07512, EC 5.2.1.13). Catalysed by prolycopene isomerase: crtH (H2674_08015).
  all-trans-Phytofluene <=> all-trans-zeta-Carotene. all-trans-Phytofluene + Acceptor <=> all-trans-zeta-Carotene + Reduced acceptor (R04787, EC 1.3.5.5). Catalysed by 15-cis-phytoene desaturase: pds.
  all-trans-zeta-Carotene <=> all-trans-Neurosporene. all-trans-zeta-Carotene + Reduced acceptor + Oxygen <=> all-trans-Neurosporene + 2 H2O + Acceptor (R04798, EC 1.3.5.6). Catalysed by zeta-carotene desaturase: zds.
  all-trans-Neurosporene <=> Lycopene. all-trans-Neurosporene + Reduced acceptor + Oxygen <=> Lycopene + Acceptor + 2 H2O (R04800, EC 1.3.5.6). Catalysed by zeta-carotene desaturase: zds.
  Isopentenyl diphosphate <=> Dimethylallyl diphosphate (R01123, EC 5.3.3.2). Catalysed by isopentenyl-diphosphate Delta-isomerase: H2674_24070.
  2-Succinyl-5-enolpyruvyl-6-hydroxy-3-cyclohexene-1-carboxylate <=> (1R,6R)-6-Hydroxy-2-succinylcyclohexa-2,4-diene-1-carboxylate. 2-Succinyl-5-enolpyruvyl-6-hydroxy-3-cyclohexene-1-carboxylate <=> (1R,6R)-6-Hydroxy-2-succinylcyclohexa-2,4-diene-1-carboxylate + Pyruvate (R08166, EC 4.2.99.20). Catalysed by 2-succinyl-6-hydroxy-2,4-cyclohexadiene-1-carboxylate synthase: menH (H2674_24245).
  2-Succinylbenzoyl-CoA <=> 1,4-Dihydroxy-2-naphthoyl-CoA. 2-Succinylbenzoyl-CoA <=> 1,4-Dihydroxy-2-naphthoyl-CoA + H2O (R07263, EC 4.1.3.36). Catalysed by naphthoate synthase: menB (H2674_15055).
  2-Phytyl-1,4-naphthoquinone <=> Demethylphylloquinol. 2-Phytyl-1,4-naphthoquinone + NADPH + H+ <=> Demethylphylloquinol + NADP+ (R11061, EC 1.6.5.12). Catalysed by demethylphylloquinone reductase: H2674_14435.
  Demethylphylloquinol <=> Phylloquinol. Demethylphylloquinol + S-Adenosyl-L-methionine <=> Phylloquinol + S-Adenosyl-L-homocysteine (R04994, EC 2.1.1.329). Catalysed by demethylphylloquinol methyltransferase: ubiE (H2674_23165).
  Glycolate + Oxygen <=> Glyoxylate + Hydrogen peroxide (R00475, EC 1.1.3.15). Catalysed by glycolate dehydrogenase FAD-linked subunit: glcD (H2674_25380); glycolate dehydrogenase iron-sulfur subunit: H2674_01105.
  D-Glycerate <=> 3-Phospho-D-glycerate. ATP + D-Glycerate <=> ADP + 3-Phospho-D-glycerate (R01514, EC 2.7.1.31). Catalysed by D-glycerate 3-kinase: H2674_14100.
  Glycine <=> Ammonia. Glycine + Tetrahydrofolate + NAD+ <=> 5,10-Methylenetetrahydrofolate + Ammonia + CO2 + NADH + H+ (R01221, EC 1.4.1.27). Catalysed by glycine cleavage system P protein (glycine dehydrogenase): gcvP (H2674_26545); dihydrolipoyl dehydrogenase: lpdA (H2674_14525); glycine cleavage system T protein (aminomethyltransferase): gcvT (H2674_01580); glycine cleavage system H protein: gcvH (H2674_04340).
  2,5-Diamino-6-(5-phospho-D-ribosylamino)pyrimidin-4(3H)-one <=> 5-Amino-6-(5'-phosphoribosylamino)uracil. 2,5-Diamino-6-(5-phospho-D-ribosylamino)pyrimidin-4(3H)-one + H2O <=> 5-Amino-6-(5'-phosphoribosylamino)uracil + Ammonia (R03459, EC 3.5.4.26). Catalysed by diaminohydroxyphosphoribosylaminopyrimidine deaminase / 5-amino-6-(5-phosphoribosylamino)uracil reductase: ribD (H2674_04845).
  5-Amino-6-(5'-phosphoribosylamino)uracil <=> 5-Amino-6-(5'-phospho-D-ribitylamino)uracil. 5-Amino-6-(5'-phospho-D-ribitylamino)uracil + NADP+ <=> 5-Amino-6-(5'-phosphoribosylamino)uracil + NADPH + H+ (R03458, EC 1.1.1.193). Catalysed by diaminohydroxyphosphoribosylaminopyrimidine deaminase / 5-amino-6-(5-phosphoribosylamino)uracil reductase: ribD.
  D-Mannose 1-phosphate <=> GDP-mannose. GTP + D-Mannose 1-phosphate <=> Diphosphate + GDP-mannose (R00885, EC 2.7.7.13). Catalysed by mannose-1-phosphate guanylyltransferase: H2674_01425.
  2-C-Methyl-D-erythritol 2,4-cyclodiphosphate <=> 1-Hydroxy-2-methyl-2-butenyl 4-diphosphate. 2-C-Methyl-D-erythritol 2,4-cyclodiphosphate + 2 Reduced ferredoxin <=> 1-Hydroxy-2-methyl-2-butenyl 4-diphosphate + H2O + 2 Oxidized ferredoxin (R08689, EC 1.17.7.1). Catalysed by (E)-4-hydroxy-3-methylbut-2-enyl-diphosphate synthase: ispG (H2674_24855).
  2-C-Methyl-D-erythritol 2,4-cyclodiphosphate <=> 1-Hydroxy-2-methyl-2-butenyl 4-diphosphate. 1-Hydroxy-2-methyl-2-butenyl 4-diphosphate + H2O + Oxidized flavodoxin <=> 2-C-Methyl-D-erythritol 2,4-cyclodiphosphate + Reduced flavodoxin (R10859, EC 1.17.7.3). Catalysed by (E)-4-hydroxy-3-methylbut-2-enyl-diphosphate synthase: ispG.
  Uroporphyrinogen III <=> Precorrin 2. 2 S-Adenosyl-L-methionine + Uroporphyrinogen III <=> 2 S-Adenosyl-L-homocysteine + Precorrin 2 (R03194, EC 2.1.1.107). Catalysed by uroporphyrin-III C-methyltransferase: cobA (H2674_08640); uroporphyrinogen III methyltransferase / synthase: cobA.
